# Cardiolipin Biosynthesis CL(i-12:0/i-13:0/i-19:0/a-21:0) (SMP0051624, PW052532)

Organism: Homo sapiens
Category: Disease

## Description
Cardiolipin (CL) is an important component of the inner mitochondrial membrane where it constitutes about 20% of the total lipid composition. It is essential for the optimal function of numerous enzymes that are involved in mitochondrial energy metabolism. (Wikipedia) Cardiolipin biosynthesis occurs mainly in the mitochondria, but there also exists an alternative synthesis route for CDP-diacylglycerol that takes place in the endoplasmic reticulum. This second route may supplement this pathway. All membrane-localized enzymes are coloured dark green in the image. First, dihydroxyacetone phosphate (or glycerone phosphate) from glycolysis is used by the cytosolic enzyme glycerol-3-phosphate dehydrogenase [NAD(+)] to synthesize sn-glycerol 3-phosphate. Second, the mitochondrial outer membrane enzyme glycerol-3-phosphate acyltransferase esterifies an acyl-group to the sn-1 position of sn-glycerol 3-phosphate to form 1-acyl-sn-glycerol 3-phosphate (lysophosphatidic acid or LPA). Third, the enzyme 1-acyl-sn-glycerol-3-phosphate acyltransferase converts LPA into phosphatidic acid (PA or 1,2-diacyl-sn-glycerol 3-phosphate) by esterifying an acyl-group to the sn-2 position of the glycerol backbone. PA is then transferred to the inner mitochondrial membrane to continue cardiolipin synthesis. Fourth, magnesium-dependent phosphatidate cytidylyltransferase catalyzes the conversion of PA into CDP-diacylglycerol. Fifth, CDP-diacylglycerol--glycerol-3-phosphate 3-phosphatidyltransferase synthesizes phosphatidylglycerophosphate (PGP). Sixth, phosphatidylglycerophosphatase and protein-tyrosine phosphatase dephosphorylates PGP to form phosphatidylglycerol (PG). Last, cardiolipin synthase catalyzes the synthesis of cardiolipin by transferring a phosphatidyl group from a second CDP-diacylglycerol to PG. It requires a divalent metal cation cofactor. Newly synthesized cardiolipins undergo remodeling, a process carried out by the enzyme tafazzin. A mutated tafazzin gene disrupts this post-synthetic remodeling and causes Barth syndrome (BTHS), an X-linked human disease (PMID: 16973164). BTHS patients seem to lack acyl specificity and consequently, many potential cardiolipin species can exist (PMID: 16226238).

## Proteins
Phosphatidate cytidylyltransferase 2 (CDS2, O95674); Cardiolipin synthase (CRLS1, Q9UJA2); CDP-diacylglycerol--glycerol-3-phosphate 3-phosphatidyltransferase, mitochondrial (PGS1, Q32NB8); Glycerol-3-phosphate acyltransferase 1, mitochondrial (GPAM, Q9HCL2); Glycerol-3-phosphate dehydrogenase [NAD(+)], cytoplasmic (GPD1, P21695); Phosphatidylglycerophosphatase and protein-tyrosine phosphatase 1 (PTPMT1, Q8WUK0); 1-acyl-sn-glycerol-3-phosphate acyltransferase epsilon (AGPAT5, Q9NUQ2)

## Metabolites
CDP-DG(i-12:0/i-13:0); CDP-DG(i-19:0/a-21:0); CL(i-12:0/i-13:0/i-19:0/a-21:0); Coenzyme A; Cytidine monophosphate; Cytidine triphosphate; Dihydroxyacetone phosphate; Glycerol 3-phosphate; Hydrogen Ion; Isododecanoyl-CoA; Isotridecanoyl-CoA; LPA(i-12:0/0:0); NAD; NADH; PA(i-12:0/i-13:0); PG(i-12:0/i-13:0); PGP(i-12:0/i-13:0); Phosphate; Pyrophosphate; Water

## Reactions and transport
1. NADH + Dihydroxyacetone phosphate + Hydrogen Ion => NAD + Glycerol 3-phosphate; catalyst: Glycerol-3-phosphate dehydrogenase [NAD(+)], cytoplasmic (GPD1)
2. Isododecanoyl-CoA + Glycerol 3-phosphate => Coenzyme A + LPA(i-12:0/0:0); catalyst: Glycerol-3-phosphate acyltransferase 1, mitochondrial (GPAM)
3. LPA(i-12:0/0:0) + Isotridecanoyl-CoA => PA(i-12:0/i-13:0) + Coenzyme A; catalyst: 1-acyl-sn-glycerol-3-phosphate acyltransferase epsilon (AGPAT5)
4. PA(i-12:0/i-13:0) + Cytidine triphosphate => Pyrophosphate + CDP-DG(i-12:0/i-13:0); catalyst: Phosphatidate cytidylyltransferase 2 (CDS2); EC 2.7.7.41
5. CDP-DG(i-12:0/i-13:0) + Glycerol 3-phosphate => Cytidine monophosphate + PGP(i-12:0/i-13:0); catalyst: CDP-diacylglycerol--glycerol-3-phosphate 3-phosphatidyltransferase, mitochondrial (PGS1); EC 2.7.8.5
6. Water + PGP(i-12:0/i-13:0) => PG(i-12:0/i-13:0) + Phosphate; catalyst: Phosphatidylglycerophosphatase and protein-tyrosine phosphatase 1 (PTPMT1)
7. PG(i-12:0/i-13:0) + CDP-DG(i-19:0/a-21:0) => Cytidine monophosphate + CL(i-12:0/i-13:0/i-19:0/a-21:0); catalyst: Cardiolipin synthase (CRLS1)

## Linked pathways
Glycolysis via Dihydroxyacetone phosphate

## References
PMID 16678169, PMID 21173190, PMID 22409430, PMID 18238778, PMID 16460752, PMID 24549054, PMID 7772607, PMID 14702039, PMID 17974005